Cardiolipin Biosynthesis CL(i-15:0/i-15:0/17:0/17:0) (PW539206)

Organism: Mus musculus
Category: Metabolic
Propagated by homology from PW450743

Summary:
Cardiolipin (CL) is an important component of the inner mitochondrial membrane where it constitutes about 20% of the total lipid composition. It is essential for the optimal function of numerous enzymes that are involved in mitochondrial energy metabolism (Wikipedia). Cardiolipin biosynthesis occurs mainly in the mitochondria, but there also exists an alternative synthesis route for CDP-diacylglycerol that takes place in the endoplasmic reticulum. This second route may supplement this pathway. All membrane-localized enzymes are coloured dark green in the image. First, dihydroxyacetone phosphate (or glycerone phosphate) from glycolysis is used by the cytosolic enzyme glycerol-3-phosphate dehydrogenase [NAD(+)] to synthesize sn-glycerol 3-phosphate. Second, the mitochondrial outer membrane enzyme glycerol-3-phosphate acyltransferase esterifies an acyl-group to the sn-1 position of sn-glycerol 3-phosphate to form 1-acyl-sn-glycerol 3-phosphate (lysophosphatidic acid or LPA). Third, the enzyme 1-acyl-sn-glycerol-3-phosphate acyltransferase converts LPA into phosphatidic acid (PA or 1,2-diacyl-sn-glycerol 3-phosphate) by esterifying an acyl-group to the sn-2 position of the glycerol backbone. PA is then transferred to the inner mitochondrial membrane to continue cardiolipin synthesis. Fourth, magnesium-dependent phosphatidate cytidylyltransferase catalyzes the conversion of PA into CDP-diacylglycerol. Fifth, CDP-diacylglycerol--glycerol-3-phosphate 3-phosphatidyltransferase synthesizes phosphatidylglycerophosphate (PGP). Sixth, phosphatidylglycerophosphatase and protein-tyrosine phosphatase dephosphorylates PGP to form phosphatidylglycerol (PG). Last, cardiolipin synthase catalyzes the synthesis of cardiolipin by transferring a phosphatidyl group from a second CDP-diacylglycerol to PG. It requires a divalent metal cation cofactor.

Proteins:
Glycerol-3-phosphate dehydrogenase [NAD(+)], cytoplasmic (Gpd1, P13707); Glycerol-3-phosphate dehydrogenase [NAD(+)], cytoplasmic (Gpd1, Q5DTS5); 1-Acyl-sn-glycerol-3-phosphate acyltransferase epsilon (Agpat5, Q9D1E8); 1-acyl-sn-glycerol-3-phosphate acyltransferase epsilon (Agpat5, Q8CGN6); Phosphatidate cytidylyltransferase 2 (Cds2, Q99L43); Phosphatidate cytidylyltransferase 2 (Cds2, Q6NSU1); CDP-diacylglycerol--glycerol-3-phosphate 3-phosphatidyltransferase, mitochondrial (Pgs1, Q8BHF7); CDP-diacylglycerol--glycerol-3-phosphate 3-phosphatidyltransferase, mitochondrial (Pgs1, Q8R4R7); Phosphatidylglycerophosphatase and protein-tyrosine phosphatase 1 (Ptpmt1, Q66GT5); Phosphatidylglycerophosphatase and protein-tyrosine phosphatase 1 (Ptpmt1, Q9D622); Glycerol-3-phosphate acyltransferase; Cardiolipin synthase

Genes in the diagram:
Gpam, Crls1

Metabolites:
CDP-DG(i-15:0/i-15:0); Coenzyme A; Cytidine monophosphate; Cytidine triphosphate; Dihydroxyacetone phosphate; Glycerol 3-phosphate; Hydrogen Ion; Isopentadecanoyl-CoA; LysoPA(i-15:0/0:0); NAD; NADH; PA(i-15:0/i-15:0); PG(16:0/16:0); Phosphate; Pyrophosphate; Water

Reactions among these elements:
1. Dihydroxyacetone phosphate + NADH => Glycerol 3-phosphate + NAD; enzyme: Glycerol-3-phosphate dehydrogenase [NAD(+)], cytoplasmic (Gpd1)
2. Isopentadecanoyl-CoA + Glycerol 3-phosphate => Coenzyme A + LysoPA(i-15:0/0:0); enzyme: Glycerol-3-phosphate acyltransferase